Pathway: Sulfur relay system - Sphingomonas sp. CL5.1
KEGG pathway spcl04122
Organism: Sphingomonas sp. CL5.1 (Prokaryotes > Bacteria > Alphaproteobacteria > Sphingomonas)
Genes are placed on KEGG's reference pathway by orthology. The organism may not use every step.
Class: Genetic Information Processing > Folding, sorting and degradation

Interactions and regulation (reference wiring, genes placed by orthology)
- Key: -> activation, -| inhibition, => induced expression, =| repressed expression, --- binding, -+- dissociation, ..> indirect effect, -/- lost interaction, ... state change.
- F9288_15480 [iscS]/F9288_15485 [iscS]/F9288_21425 [iscS] -> F9288_15130 [TST]
- moaD --- moeB
- moaD -> F9288_11350 [MOCS2B]
- F9288_15480 [iscS]/F9288_15485 [iscS]/F9288_21425 [iscS] -> moeB

Genes
- F9288_15480: aminotransferase class V-fold PLP-dependent enzyme [K04487; EC 2.8.1.7]
- F9288_15485: cysteine desulfurase [K04487; EC 2.8.1.7]
- F9288_21425: cysteine desulfurase [K04487; EC 2.8.1.7]
- F9288_15130: sulfurtransferase [K01011; EC 2.8.1.1, 2.8.1.2]
- mnmA (F9288_07265): (Genbank) tRNA 2-thiouridine(34) synthase MnmA [K00566; EC 2.8.1.13]
- F9288_11350: molybdopterin synthase catalytic subunit [K03635; EC 2.8.1.12]
- moaA (F9288_14650): (Genbank) GTP 3',8-cyclase MoaA [K03639; EC 4.1.99.22]
- moaD (F9288_11345): (Genbank) molybdopterin converting factor subunit 1 [K03636]
- moeB (F9288_10165): (Genbank) molybdopterin-synthase adenylyltransferase MoeB [K21029; EC 2.7.7.80]
- moaC (F9288_17495): (Genbank) cyclic pyranopterin monophosphate synthase MoaC [K03637; EC 4.6.1.17]
- moaB (F9288_11155): (Genbank) molybdenum cofactor biosynthesis protein B [K03638; EC 2.7.7.75]
